One subsystem of Achromobacter xylosoxidans GCA_001813885.1 (cristalzucsd/Achromobacter_xylosoxidans), a genome-scale metabolic model of Achromobacter xylosoxidans: 16 reactions and 21 genes.
The model file names no subsystems; reactions are grouped by the subsystem or pathway that their identifiers have in BiGG, VMH, KEGG or MetaCyc, so a group may be only a fragment of its pathway.

- NAD+ + 3-Carboxy-2-hydroxy-4-methylpentanoate -> H+ + NADH + 3-Carboxy-4-methyl-2-oxopentanoate in the cytoplasm. 3-isopropylmalate dehydrogenase (EC 1.1.1.85), encoded by G_OFQ37920__46__1 or G_OFQ51148__46__1. Rhea 10894, 10893; KEGG R04426; MetaNetX MNXR100878.
- H+ + 3-Carboxy-4-methyl-2-oxopentanoate -> 4-Methyl-2-oxopentanoate + CO2 in the cytoplasm. 2-Oxo-4-methyl-3-carboxypentanoate decarboxylation (EC 1.1.1.85), encoded by G_OFQ37920__46__1. Rhea 25078, 25080; KEGG R01652; MetaNetX MNXR102180.
- 4-Methyl-2-oxopentanoate + L-Glutamate <-> 2-Oxoglutarate + L-Leucine in the cytoplasm. Leucine transaminase (EC 2.6.1.42, 2.6.1.6, 2.6.1.67), encoded by G_OFQ48621__46__1 or G_OFQ48352__46__1. Rhea 18323, 18324; KEGG R01090; MetaNetX MNXR96229.
- 2-Oxoglutarate + L-Isoleucine <-> L-Glutamate + (S)-3-Methyl-2-oxopentanoate in the cytoplasm. Isoleucine transaminase (EC 2.6.1.42), encoded by G_OFQ48621__46__1 or G_OFQ48352__46__1. Rhea 24803, 24802; KEGG R02199; MetaNetX MNXR96228.
- 2-Oxoglutarate + L-Valine <-> L-Glutamate + 3-Methyl-2-oxobutanoate in the cytoplasm. Valine transaminase (EC 2.6.1.42, 2.6.1.6), encoded by G_OFQ39607__46__1 or G_OFQ48621__46__1 or G_OFQ48621__46__1. Rhea 24813, 24816; KEGG R01214; MetaNetX MNXR96230.
- Acetyl-CoA + 3-Methyl-2-oxobutanoate + H2O -> H+ + 3-Carboxy-3-hydroxy-4-methylpentanoate + CoA in the cytoplasm. 2-isopropylmalate synthase (EC 2.3.3.13), encoded by G_OFQ40248__46__1 or G_OFQ44534__46__1. Rhea 21527, 21525; KEGG R01213; MetaNetX MNXR100879.
- 2-Isopropylmaleate + H2O <-> 3-Carboxy-3-hydroxy-4-methylpentanoate in the cytoplasm. 2-isopropylmalate hydratase (EC 4.2.1.33), encoded by (G_OFQ39530__46__1 or G_OFQ37922__46__1) and (G_OFQ37921__46__1 or G_OFQ39529__46__1). Rhea 16293, 16295; KEGG R03968; MetaNetX MNXR100826.
- 3-Methyl-2-oxobutanoate + L-Alanine <-> L-Valine + Pyruvate in the cytoplasm. Valine-pyruvate aminotransferase (EC 2.6.1.66), encoded by G_OFQ44308__46__1. Rhea 22915, 22914; KEGG R01215; MetaNetX MNXR105217.
- H+ + 2-Oxobutanoate + Pyruvate -> (S)-2-Aceto-2-hydroxybutanoate + CO2 in the cytoplasm. 2-aceto-2-hydroxybutanoate synthase (EC 2.2.1.6), encoded by (G_OFQ48853__46__1 or G_OFQ48853__46__1) and G_OFQ48852__46__1. Rhea 27657, 27655; KEGG R08648; MetaNetX MNXR95260.
- H+ + (S)-2-Aceto-2-hydroxybutanoate + NADPH <-> NADP+ + (R)-2,3-Dihydroxy-3-methylpentanoate in the cytoplasm. Ketol-acid reductoisomerase (2-Acetolactate) (EC 1.1.1.86), encoded by G_OFQ48851__46__1. Rhea 13496, 13494; MetaNetX MNXR100902.
- (R)-2,3-Dihydroxy-3-methylpentanoate -> H2O + (S)-3-Methyl-2-oxopentanoate in the cytoplasm. Dihydroxy-acid dehydratase (2,3-dihydroxy-3-methylpentanoate) (EC 4.2.1.9), encoded by G_OFQ44098__46__1 or G_OFQ47201__46__1 or G_OFQ44533__46__1. Rhea 27694, 27696; KEGG R05070; MetaNetX MNXR97359.
- H+ + 2 Pyruvate -> (S)-2-Acetolactate + CO2 in the cytoplasm. Acetolactate synthase (EC 2.2.1.6), encoded by (G_OFQ48853__46__1 or G_OFQ48853__46__1) and G_OFQ48852__46__1. Rhea 25252, 25251; KEGG R00226; MetaNetX MNXR95271.
- (R)-2,3-Dihydroxy-3-methylbutanoate + NADP+ <-> H+ + (S)-2-Acetolactate + NADPH in the cytoplasm. Ketol-acid reductoisomerase (2,3-dihydroxy-3-methylbutanoate) (EC 1.1.1.86, 1.1.1.383), encoded by G_OFQ48851__46__1. Rhea 22070, 22068; KEGG R04439; MetaNetX MNXR97523.
- (R)-2,3-Dihydroxy-3-methylbutanoate -> 3-Methyl-2-oxobutanoate + H2O in the cytoplasm. Dihydroxy-acid dehydratase (2,3-dihydroxy-3-methylbutanoate) (EC 4.2.1.9), encoded by G_OFQ44098__46__1 or G_OFQ47201__46__1 or G_OFQ44533__46__1. Rhea 24810, 24811; KEGG R04441; MetaNetX MNXR97358.
- 3-Carboxy-2-hydroxy-4-methylpentanoate <-> 2-Isopropylmaleate + H2O in the cytoplasm. 3-isopropylmalate dehydratase (EC 4.2.1.33), encoded by (G_OFQ37922__46__1 or G_OFQ39530__46__1) and (G_OFQ37921__46__1 or G_OFQ39529__46__1). Rhea 10679, 10677; KEGG R04001; MetaNetX MNXR100827.
- L-Threonine -> Ammonium + 2-Oxobutanoate in the cytoplasm. L-threonine deaminase (EC 4.3.1.19), encoded by G_OFQ48845__46__1 or G_OFQ46974__46__1 or G_OFQ41754__46__1. Rhea 22108, 22111; KEGG R00996; MetaNetX MNXR104714.

Subsystem: Valine, leucine, and isoleucine metabolism